KBase model GCF_000016065.1: Arginine and proline metabolism
Organism: Shewanella loihica PV-4
30 reactions and 28 genes.
The model file names no subsystems; reactions are grouped by the subsystem or pathway that their identifiers have in BiGG, VMH, KEGG or MetaCyc, so a group may be only a fragment of its pathway.

1. trans-4-Hydroxy-L-proline 2-epimerase, EC 5.1.1.8
   trans-4-Hydroxy-L-proline <-> cis-4-Hydroxy-D-proline  (cytosol)
   Genes: SHEW_RS12245

2. 1-Pyrroline-4-hydroxy-2-carboxylate aminohydrolase (decyclizing), EC 3.5.4.22
   NH3 + 2,5-Dioxopentanoate -> H2O + H+ + 1-Pyrroline-4-hydroxy-2-carboxylate  (cytosol)
   Genes: SHEW_RS12240

3. gamma-glutamyl-gamma aminobutyric acid dehydrogenase, EC 1.2.1.-
   H2O + NADP + gamma-glutamyl-gamma-butyraldehyde -> NADPH + 2 H+ + gamma-Glutamyl-GABA  (cytosol)
   Genes: SHEW_RS04970

4. N2-Acetyl-L-ornithine:2-oxoglutarate aminotransferase, EC 2.6.1.11
   2-Oxoglutarate + N-Acetylornithine <-> L-Glutamate + 2-Acetamido-5-oxopentanoate  (cytosol)
   Genes: SHEW_RS02975

5. N2-succinyl-L-ornithine:2-oxoglutarate 5-aminotransferase, EC 2.6.1.13, 2.6.1.81
   2-Oxoglutarate + N2-Succinyl-L-ornithine <-> L-Glutamate + N-Succinyl-L-glutamate 5-semialdehyde  (cytosol)
   Genes: SHEW_RS02975

6. ATP:L-glutamate 5-phosphotransferase, EC 2.7.2.11
   ATP + L-Glutamate <-> ADP + L-Glutamyl 5-phosphate  (cytosol)
   Genes: SHEW_RS14705 and SHEW_RS15600

7. L-glutamate-5-semialdehyde:NADP+ 5-oxidoreductase (phosphorylating), EC 1.2.1.41
   NADPH + H+ + L-Glutamyl 5-phosphate -> NADP + Phosphate + L-Glutamate5-semialdehyde  (cytosol)
   Genes: SHEW_RS14700 and SHEW_RS15605

8. L-glutamate 5-semialdehyde dehydratase (spontaneous)
   L-Glutamate5-semialdehyde -> H2O + H+ + 1-Pyrroline-5-carboxylate  (cytosol)

9. Proline dehydrogenase, EC 1.5.99.8
   FAD + L-Proline <-> FADH2 + 1-Pyrroline-5-carboxylate  (cytosol)
   Genes: SHEW_RS03165

10. L-Proline:NADP+ 5-oxidoreductase, EC 1.5.1.2
   NADP + L-Proline <-> NADPH + 2 H+ + 1-Pyrroline-5-carboxylate  (cytosol)
   Genes: SHEW_RS05855 and SHEW_RS15610

11. L-Proline:NAD+ 5-oxidoreductase, EC 1.5.1.2
   NAD + L-Proline <-> NADH + 2 H+ + 1-Pyrroline-5-carboxylate  (cytosol)
   Genes: SHEW_RS05855 and SHEW_RS15610

12. L-Glutamate 5-semialdehyde:NAD+ oxidoreductase, EC 1.2.1.88, 1.5.1.12
   H2O + NAD + L-Glutamate5-semialdehyde -> NADH + L-Glutamate + 2 H+  (cytosol)
   Genes: SHEW_RS03165

13. Acetyl-CoA:L-glutamate N-acetyltransferase, EC 2.3.1.1
   Acetyl-CoA + L-Glutamate -> CoA + H+ + N-Acetyl-L-glutamate  (cytosol)
   Genes: SHEW_RS00655 and SHEW_RS18035

14. ATP:N-acetyl-L-glutamate 5-phosphotransferase, EC 2.7.2.8
   ATP + N-Acetyl-L-glutamate <-> ADP + n-acetylglutamyl-phosphate  (cytosol)
   Genes: SHEW_RS01065

15. N-acetyl-L-glutamate-5-semialdehyde:NADP+ 5-oxidoreductase (phosphrylating), EC 1.2.1.38
   NADPH + H+ + n-acetylglutamyl-phosphate -> NADP + Phosphate + 2-Acetamido-5-oxopentanoate  (cytosol)
   Genes: SHEW_RS01060

16. N-succinyl-L-glutamate amidohydrolase, EC 3.5.1.96
   H2O + N-Succinyl-L-glutamate <-> L-Glutamate + Succinate  (cytosol)
   Genes: SHEW_RS09955

17. N-succinyl-L-glutamate 5-semialdehyde:NAD+ oxidoreductase, EC 1.2.1.-, 1.2.1.71
   H2O + NAD + N-Succinyl-L-glutamate 5-semialdehyde -> NADH + 2 H+ + N-Succinyl-L-glutamate  (cytosol)
   Genes: SHEW_RS02985

18. L-arginine carboxy-lyase (agmatine-forming), EC 4.1.1.19
   L-Arginine + H+ -> CO2 + Agmatine  (cytosol)
   Genes: SHEW_RS08395

19. Agmatine amidinohydrolase, EC 3.5.3.11
   H2O + Agmatine -> Urea + Putrescine  (cytosol)
   Genes: SHEW_RS08405

20. succinyl-CoA:L-arginine N2-succinyltransferase, EC 2.3.1.109
   L-Arginine + Succinyl-CoA -> CoA + H+ + N2-Succinyl-L-arginine  (cytosol)
   Genes: SHEW_RS02980

21. N2-succinyl-L-arginine iminohydrolase (decarboxylating), EC 2.6.1.69, 3.5.3.23
   2 H2O + 2 H+ + N2-Succinyl-L-arginine -> CO2 + 2 NH3 + N2-Succinyl-L-ornithine  (cytosol)
   Genes: SHEW_RS11530

22. N2-Acetyl-L-ornithine amidohydrolase, EC 3.5.1.14, 3.5.1.16
   H2O + N-Acetylornithine <-> Acetate + Ornithine  (cytosol)
   Genes: SHEW_RS01055

23. L-ornithine ammonia-lyase (cyclizing; L-proline-forming), EC 4.3.1.12
   Ornithine -> NH3 + L-Proline  (cytosol)
   Genes: SHEW_RS15305

24. Carbamoyl-phosphate:L-ornithine carbamoyltransferase, EC 2.1.3.3
   Ornithine + Carbamoylphosphate -> Phosphate + H+ + Citrulline  (cytosol)
   Genes: SHEW_RS01070

25. L-ornithine carboxy-lyase (putrescine-forming), EC 4.1.1.17
   Ornithine + H+ -> CO2 + Putrescine  (cytosol)

26. trans-4-Hydroxy-L-proline:(acceptor) oxidoreductase, EC 1.5.-.-
   FAD + trans-4-Hydroxy-L-proline <-> FADH2 + 3-Hydroxy-L-1-pyrroline-5-carboxylate  (cytosol)
   Genes: SHEW_RS03165

27. 4-Aminobutyraldehyde:NAD+ oxidoreductase, EC 1.2.1.3
   H2O + NADP + 4-Aminobutanal -> NADPH + 2 H+ + GABA  (cytosol)
   Genes: SHEW_RS16050 and SHEW_RS18515

28. 4-aminobutanal:NAD+ 1-oxidoreductase, EC 1.2.1.-, 1.2.1.19, 1.2.1.3
   H2O + NAD + 4-Aminobutanal -> NADH + 2 H+ + GABA  (cytosol)
   Genes: SHEW_RS16050 and SHEW_RS18515

29. rxn05126, EC 1.2.1.-
   H2O + NAD + gamma-glutamyl-gamma-butyraldehyde -> NADH + 2 H+ + gamma-Glutamyl-GABA  (cytosol)
   Genes: SHEW_RS04970

30. Urea-1-carboxylate amidohydrolase, EC 3.5.1.54
   H2O + 3 H+ + Allophanate -> 2 CO2 + 2 NH3  (cytosol)
   Genes: SHEW_RS00050 and SHEW_RS00045